One subsystem of 765963.4 (emmamglass/Bacterial_Pathogens_GENRE_Database), a genome-scale metabolic model of Helicobacter pylori PeCan4: 7 reactions and 7 genes.
The model file names no subsystems; reactions are grouped by the subsystem or pathway that their identifiers have in BiGG, VMH, KEGG or MetaCyc, so a group may be only a fragment of its pathway.
Gene identifiers with a prefix, such as hpc:HPPC_00200, appear to be sequence matches in KEGG and can belong to other species.

1. Mannose-1-Phosphate Guanylyltransferase, EC 2.7.7.13
   D-Mannose1-phosphate + GTP -> GDP-mannose + PPi  (cytosol)
   Genes: hpc:HPPC_00200

2. GDP-D-mannose 4,6-dehydratase, EC 4.2.1.47
   GDP-mannose -> H2O + GDP-4-dehydro-D-rhamnose  (cytosol)
   Genes: hpc:HPPC_00205

3. GDP-L-fucose synthase, EC 1.1.1.271
   GDP-4-dehydro-D-rhamnose + NADPH + H+ <-> GDP-L-fucose + NADP  (cytosol)
   Genes: hpc:HPPC_00210

4. D-Mannose 6-phosphate 1,6-phosphomutase, EC 5.4.2.8
   D-Mannose1-phosphate <-> D-mannose-6-phosphate  (cytosol)
   Genes: hpc:HPPC_06270

5. L-Fuculose-1-Phosphate Lactaldehyde-Lyase, EC 4.1.2.17
   L-Fuculose1-phosphate <-> L-Lactaldehyde + Glycerone-phosphate  (cytosol)
   Genes: hpc:HPPC_00570

6. D-Fructose 1-phosphate D-glyceraldehyde-3-phosphate-lyase, EC 4.1.2.13
   D-fructose-1-phosphate <-> D-Glyceraldehyde + Glycerone-phosphate  (cytosol)
   Genes: hpc:HPPC_00890

7. D-Allose-6-Phosphate Aldose-Ketose-Isomerase, EC 5.3.1.-
   D-Allose 6-phosphate <-> Allulose 6-phosphate  (cytosol)
   Genes: hpc:HPPC_02845

Subsystem: Fructose and mannose metabolism